Pyrimidine metabolism in Streptococcus intermedius (strain JTH08)
Subsystem of Path2Models BMID000000142438, a genome-scale metabolic model of Streptococcus intermedius (strain JTH08). It holds 62 reactions and 42 genes.
The model assigns no subsystems; reactions are grouped by the KEGG pathway of their KEGG reaction, so a group may be only a fragment of its pathway. Arrows are two-way because the pipeline did not curate directions.

- UDP + ADP ⇌ ATP + UMP(2-) in the intracellular. ATP:UMP phosphotransferase (EC 2.7.4.14, 2.7.4.22, 2.7.4.25, 2.7.4.4), encoded by SCIM_0489 or SCIM_0992.
- uracil + 5-phosphoribosyl diphosphate ⇌ diphosphate(3-) + UMP(2-) in the intracellular. UMP:diphosphate phospho-alpha-D-ribosyltransferase (EC 2.4.2.9), encoded by SCIM_0434 or SCIM_0775.
- orotate + 5-phosphoribosyl diphosphate ⇌ diphosphate(3-) + orotidine 5'-phosphate(3-) in the intracellular. Orotidine-5'-phosphate:diphosphate phospho-alpha-D-ribosyl-transferase (EC 2.4.2.10), encoded by SCIM_0935.
- H(+) + orotidine 5'-phosphate(3-) ⇌ CO(2) + UMP(2-) in the intracellular. orotidine-5'-phosphate carboxy-lyase (UMP-forming) (EC 4.1.1.23), encoded by SCIM_0936.
- H(+) + ADP + UMP(2-) ⇌ uridine + ATP in the intracellular. ATP:uridine 5'-phosphotransferase (EC 2.7.1.48), encoded by SCIM_0984.
- 2 H(+) + UDP + UMP(2-) ⇌ UTP (3-) + uridine in the intracellular. UTP:uridine 5'-phosphotransferase (EC 2.7.1.48), encoded by SCIM_0984.
- H(+) + uridine + GTP ⇌ H(+) + GDP(2-) + UMP(2-) in the intracellular. GTP:uridine 5'-phosphotransferase (EC 2.7.1.48), encoded by SCIM_0984.
- H(+) + cytidine + GTP ⇌ H(+) + GDP(2-) + CMP in the intracellular. GTP:cytidine 5'-phosphotransferase (EC 2.7.1.-, 2.7.1.48), encoded by SCIM_0984.
- 2 H(+) + UMP(2-) + IDP ⇌ uridine + ITP(3-) in the intracellular. ITP:uridine 5'-phosphotransferase (EC 2.7.1.48), encoded by SCIM_0984.
- 2 H(+) + CMP + IDP ⇌ cytidine + ITP(3-) in the intracellular. ITP:cytidine 5'-phosphotransferase (EC 2.7.1.48), encoded by SCIM_0984.
- H(+) + CMP + ADP ⇌ ATP + cytidine in the intracellular. ATP:cytidine 5'-phosphotransferase (EC 2.7.1.-, 2.7.1.48, 2.7.1.76), encoded by SCIM_0984.
- 2 H(+) + UDP + CMP ⇌ UTP (3-) + cytidine in the intracellular. UTP:cytidine 5'-phosphotransferase (EC 2.7.1.48), encoded by SCIM_0984.
- H(+) + CMP + dADP ⇌ dATP + cytidine in the intracellular. dATP:cytidine 5'-phosphotransferase (EC 2.7.1.48), encoded by SCIM_0984.
- 2 H(+) + CMP + dGDP ⇌ cytidine + dGTP(3-) in the intracellular. dGTP:cytidine 5'-phosphotransferase (EC 2.7.1.48), encoded by SCIM_0984.
- 2 H(+) + dTDP + CMP ⇌ cytidine + dTTP(3-) in the intracellular. dTTP:cytidine 5'-phosphotransferase (EC 2.7.1.48), encoded by SCIM_0984.
- 2 H(+) + CMP + dCDP ⇌ cytidine + dCTP(3-) in the intracellular. dCTP:cytidine 5'-phosphotransferase (EC 2.7.1.48), encoded by SCIM_0984.
- 2 H(+) + CMP + dUDP ⇌ cytidine + dUTP(3-) in the intracellular. dUTP:cytidine 5'-phosphotransferase (EC 2.7.1.48), encoded by SCIM_0984.
- H(+) + H2O + cytidine ⇌ NH4(+) + uridine in the intracellular. Cytidine aminohydrolase (EC 3.5.4.5), encoded by SCIM_0793.
- 2 H(+) + CTP(3-) + ADP + phosphate ⇌ UTP (3-) + NH4(+) + ATP in the intracellular. UTP:ammonia ligase (ADP-forming) (EC 6.3.4.2), encoded by SCIM_1328.
- H(+) + H2O + dCMP(2-) ⇌ NH4(+) + dUMP in the intracellular. dCMP aminohydrolase (EC 3.5.4.12, 3.5.4.14), encoded by SCIM_0820.
- H2O + dUTP(3-) ⇌ H(+) + diphosphate(3-) + dUMP in the intracellular. dUTP nucleotidohydrolase (EC 3.6.1.19, 3.6.1.23), encoded by SCIM_1519 or SCIM_1212.
- dUDP + ADP ⇌ dUMP + ATP in the intracellular. ATP:dUMP phosphotransferase (EC 2.7.4.14, 2.7.4.22, 2.7.4.25, 2.7.4.4, 2.7.4.9, 2.7.4.-), encoded by SCIM_0443.
- H(+) + dUMP + ADP ⇌ ATP + 2'-deoxyuridine in the intracellular. ATP:deoxyuridine 5'-phosphotransferase (EC 2.7.1.21, 2.7.1.76), encoded by SCIM_0857.
- H(+) + H2O + 2'-deoxycytidine ⇌ NH4(+) + 2'-deoxyuridine in the intracellular. Deoxycytidine aminohydrolase (EC 3.5.4.14, 3.5.4.5), encoded by SCIM_0793.
- 2'-deoxyuridine + phosphate ⇌ uracil + 2-deoxy-alpha-D-ribose 1-phosphate(2-) in the intracellular. deoxyuridine:orthophosphate 2-deoxy-D-ribosyltransferase (EC 2.4.2.1, 2.4.2.2, 2.4.2.23, 2.4.2.4), encoded by SCIM_0610 or SCIM_0611.
- (6R)-5,10-methylenetetrahydrofolate + dUMP ⇌ dTMP + dihydrofolate(2-) in the intracellular. 5,10-Methylenetetrahydrofolate:dUMP C-methyltransferase (EC 2.1.1.45), encoded by SCIM_0708.
- dTDP + ADP ⇌ dTMP + ATP in the intracellular. ATP:dTMP phosphotransferase (EC 2.7.4.12, 2.7.4.9), encoded by SCIM_0443.
- H(+) + dTMP + ADP ⇌ ATP + thymidine in the intracellular. ATP:thymidine 5'-phosphotransferase (EC 2.7.1.21), encoded by SCIM_0857.
- diphosphate(3-) + A 3'-phosphopolynucleotide ⇌ UTP (3-) + A 3'-phosphopolynucleotide in the intracellular. UTP:RNA uridylyltransferase (EC 2.7.7.48, 2.7.7.52, 2.7.7.6), encoded by SCIM_0368 or SCIM_1329 or SCIM_1505 or SCIM_1506 or SCIM_1529.
- UDP + A 3'-phosphopolynucleotide ⇌ A 3'-phosphopolynucleotide + phosphate in the intracellular. polyribonucleotide:phosphate uridylyltransferase (EC 2.7.7.8), encoded by SCIM_1383.
- A 3'-phosphopolynucleotide + CTP(3-) ⇌ diphosphate(3-) + A 3'-phosphopolynucleotide in the intracellular. CTP:RNA cytidylyltransferase (DNA-directed) (EC 2.7.7.48, 2.7.7.6), encoded by SCIM_0368 or SCIM_1329 or SCIM_1505 or SCIM_1506 or SCIM_1529.
- CDP + A 3'-phosphopolynucleotide ⇌ A 3'-phosphopolynucleotide + phosphate in the intracellular. polyribonucleotide:phosphate cytidylyltransferase (EC 2.7.7.8), encoded by SCIM_1383.
- diphosphate(3-) + DNA ⇌ dCTP(3-) + DNA in the intracellular. Deoxycytidine triphosphate:DNA deoxynucleotidyltransferase (DNA-directed) (EC 2.7.7.7), encoded by SCIM_0002 or SCIM_0444 or SCIM_0492 or SCIM_1065 or SCIM_1401 or SCIM_1562.
- 2 H(+) + dCDP + UMP(2-) ⇌ uridine + dCTP(3-) in the intracellular. dCTP:uridine 5'-phosphotransferase (EC 2.7.1.48), encoded by SCIM_0984.
- thioredoxin + CTP(3-) ⇌ thioredoxin disulfide + H2O + dCTP(3-) in the intracellular. 2'-Deoxyuridine 5'-triphosphate:oxydized-thioredoxin 2'-oxidoreductase (EC 1.17.4.2), encoded by SCIM_1586.
- H(+) + ATP + dCDP ⇌ dCTP(3-) + ADP in the intracellular. ATP:dCDP phosphotransferase (EC 2.7.4.6), encoded by SCIM_0728.
- thioredoxin + UDP ⇌ thioredoxin disulfide + H2O + dUDP in the intracellular. 2'-Deoxyuridine 5'-diphosphate:oxidized-thioredoxin 2'-oxidoreductase (EC 1.17.4.1), encoded by SCIM_0587 or SCIM_0589.
- 2 H(+) + dUDP + UMP(2-) ⇌ uridine + dUTP(3-) in the intracellular. dUTP:uridine 5'-phosphotransferase (EC 2.7.1.48), encoded by SCIM_0984.
- thioredoxin disulfide + H2O + dUTP(3-) ⇌ UTP (3-) + thioredoxin in the intracellular. 2'-Deoxyuridine 5'-triphosphate:oxydized-thioredoxin 2'-oxidoreductase (EC 1.17.4.2), encoded by SCIM_1586.
- H(+) + thioredoxin disulfide + NADPH ⇌ thioredoxin + NADP(+) in the intracellular. NADPH:oxidized-thioredoxin oxidoreductase (EC 1.6.4.5, 1.8.1.9), encoded by SCIM_0350 or SCIM_1091.
- thioredoxin + CDP ⇌ thioredoxin disulfide + H2O + dCDP in the intracellular. 2'-Deoxycytidine diphosphate:oxidized-thioredoxin 2'-oxidoreductase (EC 1.17.4.1), encoded by SCIM_0587 or SCIM_0589.
- dCDP + ADP ⇌ dCMP(2-) + ATP in the intracellular. ATP:dCMP phosphotransferase (EC 2.7.4.14, 2.7.4.25, 2.7.4.-), encoded by SCIM_0992.
- H2O + dCDP ⇌ H(+) + dCMP(2-) + phosphate in the intracellular. dCDP nucleotidohydrolase (EC 3.6.1.12, 3.6.1.15, 3.6.1.19, 3.6.1.6, 3.6.1.9), encoded by SCIM_0992.
- H(+) + UDP + ATP ⇌ UTP (3-) + ADP in the intracellular. ATP:UDP phosphotransferase (EC 2.7.4.6), encoded by SCIM_0728.
- 2 H(+) + CTP(3-) + ADP + L-glutamate + phosphate ⇌ UTP (3-) + H2O + ATP + L-glutamine zwitterion in the intracellular. UTP:L-glutamine amido-ligase (ADP-forming) (EC 6.3.4.2), encoded by SCIM_1328.
- H2O + 2 ATP + L-glutamine zwitterion + bicarbonate ⇌ 2 H(+) + carbamoyl phosphate(2-) + 2 ADP + L-glutamate + phosphate in the intracellular. hydrogen-carbonate:L-glutamine amido-ligase (ADP-forming, carbamate-phosphorylating) (EC 6.3.5.5), encoded by SCIM_0778 or SCIM_0779.
- H(+) + N-carbamoyl-L-aspartate(2-) + phosphate ⇌ carbamoyl phosphate(2-) + L-aspartate(1-) in the intracellular. carbamoyl-phosphate:L-aspartate carbamoyltransferase (EC 2.1.3.2), encoded by SCIM_0777.
- H(+) + diphosphate(3-) + UMP(2-) ⇌ UTP (3-) + H2O in the intracellular. Uridine triphosphate pyrophosphohydrolase (EC 3.1.3.31, 3.1.4.1, 3.6.1.19, 3.6.1.23, 3.6.1.8, 3.6.1.9), encoded by SCIM_1212.
- H(+) + ATP + dUDP ⇌ dUTP(3-) + ADP in the intracellular. ATP:dUDP phosphotransferase (EC 2.7.4.6), encoded by SCIM_0728.
- H(+) + dADP + UMP(2-) ⇌ dATP + uridine in the intracellular. dATP:uridine 5'-phosphotransferase (EC 2.7.1.48), encoded by SCIM_0984.
- 2 H(+) + dGDP + UMP(2-) ⇌ uridine + dGTP(3-) in the intracellular. dGTP:uridine 5'-phosphotransferase (EC 2.7.1.48), encoded by SCIM_0984.
- 2 H(+) + dTDP + UMP(2-) ⇌ uridine + dTTP(3-) in the intracellular. dTTP:uridine 5'-phosphotransferase (EC 2.7.1.48), encoded by SCIM_0984.
- diphosphate(3-) + DNA ⇌ dTTP(3-) + DNA in the intracellular. deoxythymidine triphosphate:DNA deoxynucleotidyltransferase (DNA-directed) (EC 2.7.7.7), encoded by SCIM_0002 or SCIM_0444 or SCIM_0492 or SCIM_1065 or SCIM_1401 or SCIM_1562.
- H(+) + dTDP + ATP ⇌ dTTP(3-) + ADP in the intracellular. ATP:dTDP phosphotransferase (EC 2.7.4.6), encoded by SCIM_0728.
- cytidine + phosphate ⇌ alpha-D-ribose 1-phosphate(2-) + cytosine in the intracellular. Cytidine:orthophosphate alpha-D-ribosyltransferase (EC 2.4.2.2), encoded by SCIM_0791.
- H2O + cytidine ⇌ beta-D-ribose + cytosine in the intracellular. Cytidine ribohydrolase (EC 3.2.2.1, 3.2.2.3, 3.2.2.8), encoded by SCIM_0791.
- orotate + succinate(2-) ⇌ (S)-dihydroorotate + fumarate(2-) in the intracellular. (S)-dihydroorotate:fumarate oxidoreductase (EC 1.3.98.1), encoded by SCIM_0207 or SCIM_0937.
- H2O + (S)-dihydroorotate ⇌ H(+) + N-carbamoyl-L-aspartate(2-) in the intracellular. (S)-dihydroorotate amidohydrolase (EC 3.5.2.3), encoded by SCIM_0907.
- orotate + a quinol ⇌ a quinone + (S)-dihydroorotate in the intracellular. (S)-dihydroorotate:quinone oxidoreductase (EC 1.3.5.2), encoded by SCIM_0207 or SCIM_0937.
- H(+) + NADH(2-) + orotate ⇌ (S)-dihydroorotate + NAD(+) in the intracellular. (S)-dihydroorotate:NAD+ oxidoreductase (EC 1.3.1.14, 1.3.3.2, 1.3.99.11), encoded by SCIM_0207 or SCIM_0937.
- H(+) + CDP + ATP ⇌ CTP(3-) + ADP in the intracellular. ATP:CDP phosphotransferase (EC 2.7.4.3, 2.7.4.6), encoded by SCIM_0728.
- CDP + ADP ⇌ ATP + CMP in the intracellular. ATP:CMP phosphotransferase (EC 2.7.4.14, 2.7.4.25, 2.7.4.3), encoded by SCIM_0992.

Genes: SCIM_0587, SCIM_0589, SCIM_0489, SCIM_0992, SCIM_0778, SCIM_0779, SCIM_0777, SCIM_0907, SCIM_0207, SCIM_0937, SCIM_0935, SCIM_1383, SCIM_0368, SCIM_1329, SCIM_1505, SCIM_1506, SCIM_1529, SCIM_0728, SCIM_1328, SCIM_0434, SCIM_0775, SCIM_0984, SCIM_0793, SCIM_0791, SCIM_0350, SCIM_1091, SCIM_1586, SCIM_0002, SCIM_0444, SCIM_0492, SCIM_1065, SCIM_1401, SCIM_1562, SCIM_0820, SCIM_1519, SCIM_1212, SCIM_0443, SCIM_0857, SCIM_0610, SCIM_0611, SCIM_0708, SCIM_0936